Transport, Outer Membrane in Yersinia enterocolitica subsp enterocolitica 8081
Subsystem of EMBL GEMs Yersinia enterocolitica subsp enterocolitica 8081, a genome-scale metabolic model of Yersinia enterocolitica subsp enterocolitica 8081. It holds 34 reactions and 27 genes.
The model file names no subsystems; reactions are grouped by the subsystem or pathway that their identifiers have in BiGG, VMH, KEGG or MetaCyc, so a group may be only a fragment of its pathway.

- 1,4-alpha-D-glucan [extracellular space] → 1,4-alpha-D-glucan [periplasm]. 1,4-alpha-D-glucan transport via diffusion (extracellular to periplasm) irreversible (EC 2.4.1.161), encoded by YP_001008010.1 or YP_001008242.1.
- N-Acetylneuraminate [extracellular space] ⇌ N-Acetylneuraminate [periplasm]. N-acetylneuraminate transport via diffusion (extracellular to periplasm), encoded by YP_001005713.1 or YP_001006142.1 or YP_001006671.1 or YP_001007045.1.
- Arsenate [extracellular space] ⇌ Arsenate [periplasm]. Arsenate transporter (extracellular to periplasm), encoded by YP_001004940.1 or YP_001008290.1.
- Butanol [extracellular space] ⇌ Butanol [periplasm]. Butanol transport via diffusion (extracellular to periplasm), encoded by YP_001004940.1 or YP_001008290.1.
- Chloramphenicol [periplasm] + H+ [periplasm] → H+ [cytosol] + Chloramphenicol [extracellular space]. Chloramphenicol transport via TolC system, encoded by (YP_001004813.1 and YP_001004814.1 and YP_001007821.1) or (YP_001004813.1 and YP_001005478.1 and YP_001007821.1) or (YP_001004813.1 and YP_001007284.1 and YP_001007821.1) or (YP_001004895.1 and YP_001005478.1 and YP_001007821.1).
- Dodecanoate (n-C12:0) [extracellular space] → Dodecanoate (n-C12:0) [periplasm]. Fatty acid (dodecanoate) transport via facilitated irreversible diffusion (extracellular to periplasm), encoded by YP_001005595.1.
- Doxorubicin [periplasm] + H+ [periplasm] → H+ [cytosol] + Doxorubicin [extracellular space]. Doxorubicin transport via TolC system, encoded by (YP_001004813.1 and YP_001004814.1 and YP_001007821.1) or (YP_001004813.1 and YP_001005478.1 and YP_001007821.1) or (YP_001004813.1 and YP_001007284.1 and YP_001007821.1) or (YP_001004895.1 and YP_001005478.1 and YP_001007821.1).
- Fe(III)dicitrate [extracellular space] + H+ [periplasm] → H+ [cytosol] + Fe(III)dicitrate [periplasm]. Ferric-dicitrate transport via ton system (extracellular), encoded by YP_001004531.1 and YP_001006460.1 and YP_001007801.1 and YP_001007802.2.
- Fe-enterobactin [extracellular space] + H+ [periplasm] → H+ [cytosol] + Fe-enterobactin [periplasm]. Fe-enterobactin transport via ton system (extracellular), encoded by (YP_001006460.1 and YP_001007801.1 and YP_001007802.2) or (YP_001005049.1 and YP_001006533.1 and YP_001007122.1 and YP_001007123.1).
- Fusidic acid [periplasm] + H+ [periplasm] → H+ [cytosol] + Fusidic acid [extracellular space]. Fusidic acid transport via TolC system, encoded by (YP_001004813.1 and YP_001004814.1 and YP_001007821.1) or (YP_001004813.1 and YP_001005478.1 and YP_001007821.1) or (YP_001004813.1 and YP_001007284.1 and YP_001007821.1) or (YP_001004895.1 and YP_001005478.1 and YP_001007821.1).
- Guanine [extracellular space] ⇌ Guanine [periplasm]. Guanine transport via diffusion (extracellular to periplasm), encoded by YP_001004940.1 or YP_001008290.1.
- Hexadecanoate (n-C16:0) [extracellular space] → Hexadecanoate (n-C16:0) [periplasm]. Hexadecanoate transport via facilitated irreversible diffusion (extracellular to periplasm), encoded by YP_001005595.1.
- Hexadecenoate (n-C16:1) [extracellular space] → Hexadecenoate (n-C16:1) [periplasm]. Hexadecenoate transport via facilitated irreversible diffusion (extracellular to periplasm), encoded by YP_001005595.1.
- 4-Hydroxyphenylacetate [extracellular space] ⇌ 4-Hydroxyphenylacetate [periplasm]. 4-hydroxyphenylacetate transport via diffusion (extracellular to periplasm), encoded by YP_001005857.1 or YP_001006259.1 or YP_001006671.1 or YP_001007045.1 or YP_001008247.1.
- Inosine [extracellular space] ⇌ Inosine [periplasm]. Inosine transport via diffusion (extracellular to periplasm), no gene assigned.
- Maltohexaose [extracellular space] → Maltohexaose [periplasm]. Maltohexaose transport via diffusion (extracellular to periplasm) irreversible, encoded by YP_001008010.1 or YP_001008242.1.
- Maltopentaose [extracellular space] → Maltopentaose [periplasm]. MaltopentaoseMaltotriose transport via diffusion (extracellular to periplasm) irreversible, encoded by YP_001008010.1 or YP_001008242.1.
- Maltose [extracellular space] → Maltose [periplasm]. MaltoseMaltotriose transport via diffusion (extracellular to periplasm) irreversible, encoded by YP_001008010.1 or YP_001008242.1.
- Maltotriose [extracellular space] → Maltotriose [periplasm]. Maltotriose transport via diffusion (extracellular to periplasm) irreversible, encoded by YP_001008010.1 or YP_001008242.1.
- Maltotetraose [extracellular space] → Maltotetraose [periplasm]. MaltotetraoseMaltotriose transport via diffusion (extracellular to periplasm) irreversible, encoded by YP_001008010.1 or YP_001008242.1.
- H+ [periplasm] + Minocycline [periplasm] → H+ [cytosol] + Minocycline [extracellular space]. Minocycline transport via TolC system, encoded by (YP_001004813.1 and YP_001004814.1 and YP_001007821.1) or (YP_001004813.1 and YP_001005478.1 and YP_001007821.1) or (YP_001004813.1 and YP_001007284.1 and YP_001007821.1) or (YP_001004895.1 and YP_001005478.1 and YP_001007821.1).
- Myo-Inositol hexakisphosphate [extracellular space] → Myo-Inositol hexakisphosphate [periplasm]. Myo-inositol phosphate transport via diffusion (extracellular to periplasm), no gene assigned.
- Octadecanoate (n-C18:0) [extracellular space] → Octadecanoate (n-C18:0) [periplasm]. Octadecanoate transport via facilitated irreversible diffusion (extracellular to periplasm), encoded by YP_001005595.1.
- Octadecenoate (n-C18:1) [extracellular space] → Octadecenoate (n-C18:1) [periplasm]. Octadecenoate (n-C18:1) transport via facilitated irreversible diffusion (extracellular to periplasm), encoded by YP_001005595.1.
- Oxalate [extracellular space] ⇌ Oxalate [periplasm]. Oxalate:Formate antiporter (extracellular to periplasm), encoded by YP_001004940.1 or YP_001008290.1.
- H+ [periplasm] + Salmochelin-S4-Fe-III [extracellular space] → H+ [cytosol] + Salmochelin-S4-Fe-III [periplasm]. Salmochelin S4 Fe III transport via ton system extracellular, encoded by (YP_001005049.1 and YP_001006533.1 and YP_001007122.1 and YP_001007123.1) or (YP_001005769.2 and YP_001006533.1 and YP_001007122.1 and YP_001007123.1).
- Toluene [extracellular space] ⇌ Toluene [periplasm]. Toluene  outer membrane porin transport, encoded by YP_001004940.1 or YP_001008290.1.
- Tetradecanoate (n-C14:0) [extracellular space] → Tetradecanoate (n-C14:0) [periplasm]. Tetradecanoate transport via facilitated irreversible diffusion (extracellular to periplasm), encoded by YP_001005595.1.
- Tetradecenoate (n-C14:1) [extracellular space] → Tetradecenoate (n-C14:1) [periplasm]. Tetradecenoate transport via facilitated irreversible diffusion (extracellular to periplasm), encoded by YP_001005595.1.
- H+ [periplasm] + Tetracycline [periplasm] → H+ [cytosol] + Tetracycline [extracellular space]. Tetracycline transport via TolC system, encoded by (YP_001004813.1 and YP_001004814.1 and YP_001007821.1) or (YP_001004813.1 and YP_001005478.1 and YP_001007821.1) or (YP_001004813.1 and YP_001007284.1 and YP_001007821.1) or (YP_001004895.1 and YP_001005478.1 and YP_001007821.1).
- Novobiocin [extracellular space] ⇌ Novobiocin [periplasm]. Novobiocin transport via diffusion (extracellular to periplasm), spontaneous (no gene).
- H+ [periplasm] + Novobiocin [periplasm] → H+ [cytosol] + Novobiocin [extracellular space]. Novobiocin transport via TolC system, encoded by (YP_001004813.1 and YP_001004814.1 and YP_001007821.1) or (YP_001004813.1 and YP_001005478.1 and YP_001007821.1) or (YP_001004813.1 and YP_001007284.1 and YP_001007821.1) or (YP_001004895.1 and YP_001005478.1 and YP_001007821.1).
- Rifampin [extracellular space] ⇌ Rifampin [periplasm]. Rifampin transport via diffusion (extracellular to periplasm), spontaneous (no gene).
- H+ [periplasm] + Rifampin [periplasm] → H+ [cytosol] + Rifampin [extracellular space]. Rifampin transport via TolC system, encoded by (YP_001004813.1 and YP_001004814.1 and YP_001007821.1) or (YP_001004813.1 and YP_001005478.1 and YP_001007821.1) or (YP_001004813.1 and YP_001007284.1 and YP_001007821.1) or (YP_001004895.1 and YP_001005478.1 and YP_001007821.1).